AGORA 1.03 Kallipyga massiliensis ph2: Valine, leucine, and isoleucine metabolism
Organism: Kallipyga massiliensis ph2
8 reactions and 5 genes.

reaction | equation | compartment | EC | gene rule | PMID
3 hydroxyisobutyrate dehydrogenase | 3-hydroxy-2-methylpropanoate + NAD+ -> 2-methyl-3-oxopropanoate + H+ + NADH | cytosol | - | g.206992.CDS.1062 or g.206992.CDS.455 | -
L-leucine:NAD+ oxidoreductase(deaminating) | H2O + L-leucine + NAD+ <-> 4-methyl-2-oxopentanoate + H+ + NADH + Ammonium | cytosol | 1.4.1.9 | unknown gene | -
2-oxoisovalerate dehydrogenase (acylating; 4-methyl-2-oxopentaoate) | 4-methyl-2-oxopentanoate + CoA + NAD+ <-> CO2 + Isovaleryl-CoA + NADH | cytosol | 1.2.1, 1.2.1.25 | unknown gene | -
2-Methylacetyl-CoA thiolase | 2-methylacetoacetyl-CoA(4-) + CoA -> Acetyl-CoA + Propanoyl-CoA | cytosol | 2.3.1.16, 2.3.1.9 | g.206992.CDS.1492 | -
2-oxoisovalerate dehydrogenase (acylating; 3-methyl-2-oxobutanoate) | 3-methyl-2-oxobutanoate + CoA + NAD+ -> CO2 + isobutyryl-CoA(4-) + NADH | cytosol | 1.2.1.25 | - | -
acyl-CoA dehydrogenase (Isobutiryl-CoA) | 2 isobutyryl-CoA(4-) + O2 -> 2 2-Methylprop-2-enoyl-CoA + 2 H2O | cytosol | 1.3.99.2 | g.206992.CDS.396 or g.206992.CDS.1301 | -
2-oxoisovalerate dehydrogenase (acylating; 3-methyl-2-oxopentanoate) | 3-methyl-2-oxopentanoate + CoA + NAD+ -> 2-methylbutanoyl-CoA(4-) + CO2 + NADH | cytosol | 1.2.1, 1.2.1.25 | unknown gene | -
(S)-2-methylbutanoyl-CoA:oxygen 2,3-oxidoreductase | 2 2-methylbutanoyl-CoA(4-) + O2 -> 2 2-methylcrotonoyl-CoA(4-) + 2 H2O | cytosol | 1.3.99.2 | g.206992.CDS.396 or g.206992.CDS.1301 | -